Ubiquinone and other terpenoid-quinone biosynthesis in Kytococcus sedentarius DSM 20547
Subsystem of AGORA 1.03 Kytococcus sedentarius DSM 20547, a genome-scale metabolic model of Kytococcus sedentarius DSM 20547. It holds 13 reactions and 9 genes.

reaction | equation | compartment | EC | gene rule | PMID
isochorismate synthase | chorismate <=> Isochorismate | cytosol | 5.4.4.2 | 478801.4.peg.1240 | -
2-succinyl-5-enolpyruvyl-6-hydroxy-3-cyclohexene-1-carboxylic-acid synthase | 2-Oxoglutarate + H+ + Isochorismate => 2-Succinyl-5-enolpyruvyl-6-hydroxy-3-cyclohexene-1-carboxylate + CO2 | cytosol | - | 478801.4.peg.1239 | -
2-octaprenyl-6-methoxyphenol hydroxylase (anaerobic) | 2-Octaprenyl-6-methoxyphenol + 2 ATP + 3 H2O + NAD+ => 2-Octaprenyl-6-methoxy-1,4-benzoquinol + 2 ADP + 3 H+ + NADH + 2 phosphate | cytosol | - | - | -
2-Octaprenyl-6-methoxy-benzoquinol methylase | 2-Octaprenyl-6-methoxy-1,4-benzoquinol + S-Adenosyl-L-methionine => 2-Octaprenyl-3-methyl-6-methoxy- 1,4-benzoquinol + S-Adenosyl-L-homocysteine + H+ | cytosol | 2.1.1.201 | - | -
2-Octaprenyl-3-methyl-6-methoxy-1,4-benzoquinol hydroxylase (anaerobic) | 2-Octaprenyl-3-methyl-6-methoxy- 1,4-benzoquinol + 2 ATP + 3 H2O + NAD+ => 2-Octaprenyl-3-methyl-5-hydroxy-6-methoxy-1,4-benzoquinol + 2 ADP + 3 H+ + NADH + 2 phosphate | cytosol | - | - | -
3-Dimethylubiquinonol 3-methyltransferase | 2-Octaprenyl-3-methyl-5-hydroxy-6-methoxy-1,4-benzoquinol + S-Adenosyl-L-methionine => S-Adenosyl-L-homocysteine + H+ + Ubiquinol-8 | cytosol | 2.1.1.64 | - | -
2-Octaprenylphenol hydroxylase (anaerobic) | 2-Octaprenylphenol + 2 ATP + 3 H2O + NAD+ => 2-Octaprenyl-6-hydroxyphenol + 2 ADP + 3 H+ + NADH + 2 phosphate | cytosol | - | - | -
O-succinylbenzoate-CoA synthase | 2-Succinyl-6-hydroxy-2,4-cyclohexadiene-1-carboxylate => H2O + o-Succinylbenzoate | cytosol | 4.2.1.113 | 478801.4.peg.5 | -
o-succinylbenzoate-CoA ligase | ATP + CoA + o-Succinylbenzoate => AMP + Diphosphate + O-Succinylbenzoyl-CoA | cytosol | 6.2.1.26 | 478801.4.peg.3 | -
1,4-dihydroxy-2-naphthoyl-CoA synthase | H+ + O-Succinylbenzoyl-CoA => 1,4-Dihydroxy-2-naphthoyl-CoA + H2O | cytosol | - | 478801.4.peg.4 | -
1,4-dihydroxy-2-naphthoyl-CoA hydrolase | 1,4-Dihydroxy-2-naphthoyl-CoA + H2O => CoA + 1,4-Dihydroxy-2-naphthoate + H+ | cytosol | - | 478801.4.peg.672 | -
1,4-dihydroxy-2-naphthoate octaprenyltransferase | 1,4-Dihydroxy-2-naphthoate + all-trans-Octaprenyl diphosphate => 2-Demethylmenaquinone 8 + CO2 + H+ + Diphosphate | cytosol | - | 478801.4.peg.2213 | -
naphthoate synthase | O-Succinylbenzoyl-CoA => CoA + 1,4-Dihydroxy-2-naphthoate | cytosol | 4.1.3.36 | g.1725.peg.1644 or g.1725.peg.1739 | -